RNA polymerase - Bifidobacterium breve JCM 7017
KEGG pathway bbrj03020
Organism: Bifidobacterium breve JCM 7017 (Prokaryotes > Bacteria > Actinomycetota > Bifidobacterium)
Projected from a reference pathway through KEGG orthologs, so not all of it need apply to this organism.
Class: Genetic Information Processing > Transcription

## Genes
  B7017_0453: DNA-directed RNA polymerase beta chain [K03043; EC 2.7.7.6]
  B7017_0454: DNA-directed RNA polymerase beta' chain [K03046; EC 2.7.7.6]
  B7017_1811: DNA-directed RNA polymerase alpha chain [K03040; EC 2.7.7.6]
  B7017_1600: DNA-directed RNA polymerase omega chain [K03060; EC 2.7.7.6]
